Organism: Saccharomyces cerevisiae
Category: Metabolite Pathway / Metabolic

Description:
The biosynthesis of cardiolipin (CL) begins in the endoplasmic reticulum. Glycerone phosphate interacts with an NADPH resulting in the release of NADP and glycerol 3-phosphate. Glycerol 3-phosphate reacts with glycerol-3-phosphate O-acyltransferase resulting in the release of 1-acyl-sn-glycerol 3-phosphate (lysophosphatidic acid or LysoPA). The resulting compound reacts with an acyl-CoA via lysophosphatidate acyltransferase, resulting in the release of a phosphatidic acid (PA or 1,2-diacyl-sn-glycerol 3-phosphate). Phosphatidic acid is transported to the mitochondrial outer membrane. Once in, it gets transported into the mitochondrial inner membrane. The phosphatidic acid reacts with cytidine triphosphate through a phosphatidate cytidyltransferase resulting in the release of a CDP-diacylglycerol (CDP-DG). The resulting compound reacts with a glycerol 3-phosphate through a CDP-diacylglycerol-glycerol-3-phosphate 3-phosphatidyltransferase resulting in the release of cytidine monophosphate and phosphatidylglycerophosphate (PGP). PGP reacts with phosphatidylglycerophosphatase GEP4 resulting in the release of phosphatidylglycerol (PG). PG reacts with a CDP-DG through a cardiolipin synthase resulting in the release of CL and cytidine monophosphate. Cardiolipin remodelling begins with the removal of an acyl chain to form 1-monolysocardiolipin (1-MLCL) via the lipase Cld1p. This is followed by the enzyme Taz1p transferring an acyl chain from a phospholipid (e.g. phosphatidylcholine) to reform cardiolipin.

Steps:
1. Hydrogen Ion + Glycerone phosphate + NADPH => NADP + Glycerol 3-phosphate
2. (2E)-Hexadecenoyl-CoA + Glycerol 3-phosphate => Coenzyme A + 1-palmitoylglycerol 3-phosphate; enzyme: Glycerol-3-phosphate O-acyltransferase (GPT2, SCT1)
3. Palmityl-CoA + 1-palmitoylglycerol 3-phosphate => Coenzyme A + PA(14:1(9Z)/14:1(9Z)); enzyme: oleoyl-CoA: lysophosphatidate acyltransferase (LOA1, ALE1, TGL4, SLC1, TGL5)
4. Transport: PA(14:1(9Z)/14:1(9Z)) [Mitochondrial Outer Membrane] => PA(14:1(9Z)/14:1(9Z)) [Inner Membrane]; transporter: Ups1/Mdm35p heterodimer (UPS1, MDM35)
5. Transport: PA(14:1(9Z)/14:1(9Z)) [Endoplasmic Reticulum] => PA(14:1(9Z)/14:1(9Z)) [Mitochondrial Outer Membrane]; transporter: ERMES COMPLEX (MMM1, MDM12, MDM10, MDM34)
6. Cytidine triphosphate + Hydrogen Ion + PA(14:1(9Z)/14:1(9Z)) => CDP-DG(14:1(9Z)/14:1(9Z)) + Pyrophosphate; enzyme: Phosphatidate cytidylyltransferase (CDS1, TAM41); EC 2.7.7.41
7. CDP-DG(14:1(9Z)/14:1(9Z)) + Glycerol 3-phosphate => Cytidine monophosphate + PGP(16:0/16:0) + Hydrogen Ion; enzyme: CDP-diacylglycerol--glycerol-3-phosphate 3-phosphatidyltransferase (PGS1); EC 2.7.8.5
8. Water + PGP(16:0/16:0) => PG(16:0/16:0) + Phosphate; enzyme: Phosphatidylglycerophosphatase GEP4, mitochondrial (GEP4); EC 3.1.3.27
9. PG(16:0/16:0) + CDP-DG(16:1(9Z)/20:1(13Z)) => Cytidine monophosphate + CL(14:1(9Z)/14:1(9Z)/16:1(9Z)/20:1(13Z)) + Hydrogen Ion; enzyme: Cardiolipin synthase (CMP-forming) (CRD1); EC 2.7.8.41
10. CL(14:1(9Z)/14:1(9Z)/16:1(9Z)/20:1(13Z)) => CL(14:1(9Z)/14:1(9Z)/16:1(9Z)/20:1(13Z)) (the change is not specified)
11. CL(14:1(9Z)/14:1(9Z)/16:1(9Z)/20:1(13Z)) => 1-MLCL(0:0/16:0/16:0/16:0); enzyme: lipase Cldp1 (CENPK1137D_3078)
12. 1-MLCL(0:0/16:0/16:0/16:0) => 2-MLCL(16:0/16:0/16:0/0:0)
13. 2-MLCL(16:0/16:0/16:0/0:0) => 2-MLCL(16:0/16:0/16:0/0:0) (the change is not specified)
14. 2-MLCL(16:0/16:0/16:0/0:0) => CL(14:1(9Z)/14:1(9Z)/16:1(9Z)/20:1(13Z)); enzyme: transacylase Taz1p (CENPK1137D_1833)

Proteins:
Glycerol-3-phosphate O-acyltransferase 2 (GPT2, P36148); Glycerol-3-phosphate O-acyltransferase 1 (SCT1, P32784); acyl-CoA:lyso-phospholipid acyltransferase (ALE1, Q08548); Probable 1-acyl-sn-glycerol-3-phosphate acyltransferase (SLC1, P33333); Lipase 4 (TGL4, P36165); Lysophosphatidic acid:oleoyl-CoA acyltransferase 1 (LOA1, Q06508); Lipase 5 (TGL5, Q12043); CDP-diacylglycerol--glycerol-3-phosphate 3-phosphatidyltransferase (PGS1, P25578); Phosphatidate cytidylyltransferase, mitochondrial (TAM41, P53230); Phosphatidylglycerophosphatase GEP4, mitochondrial (GEP4, P38812); Protein UPS1, mitochondrial (UPS1, Q05776); Mitochondrial distribution and morphology protein 34 (MDM34, P53083); Phosphatidate cytidylyltransferase (CDS1, P38221); Mitochondrial distribution and morphology protein 35 (MDM35, O60200); Maintenance of mitochondrial morphology protein 1 (MMM1, P41800); Mitochondrial distribution and morphology protein 10 (MDM10, P18409); Mitochondrial distribution and morphology protein 12 (MDM12, Q92328); Cardiolipin synthase (CMP-forming) (CRD1, Q07560); lipase Cldp1 (CENPK1137D_3078, N1P9W4); transacylase Taz1p (CENPK1137D_1833, N1NWI7)

Metabolites:
(2E)-Hexadecenoyl-CoA; 1-MLCL(0:0/16:0/16:0/16:0); 1-palmitoylglycerol 3-phosphate; 2-MLCL(16:0/16:0/16:0/0:0); CDP-DG(14:1(9Z)/14:1(9Z)); CDP-DG(16:1(9Z)/20:1(13Z)); CL(14:1(9Z)/14:1(9Z)/16:1(9Z)/20:1(13Z)); Coenzyme A; Cytidine monophosphate; Cytidine triphosphate; Glycerol 3-phosphate; Glycerone phosphate; Hydrogen Ion; NADP; NADPH; PA(14:1(9Z)/14:1(9Z)); PG(16:0/16:0); PGP(16:0/16:0); Palmityl-CoA; Phosphate; Pyrophosphate; Water

References:
PMID 8196651, PMID 7961476, PMID 15210723, PMID 7476212, PMID 8789261, PMID 9169874, PMID 11544256, PMID 8196765, PMID 24374639, PMID 7608137, PMID 1332308, PMID 8972579, PMID 8203164

Pathway: Cardiolipin Biosynthesis CL(14:1(9Z)/14:1(9Z)/16:1(9Z)/20:1(13Z)) (SMP0009774, PW010632)